One subsystem of Automatically generated from KEGG database (eljungqvist/eciGEL), a genome-scale metabolic model of an organism or community that the file does not name: 12 reactions and 1 gene.

reaction | equation | compartment | EC | gene rule | PMID
Estradiol-17beta:NAD+ 17-oxidoreductase | NAD+ + Estradiol-17beta + 0.561045 prot_AKU25230.1 → NADH + H+ + Estrone | cytosol | 1.1.1.51, 1.1.1.62 | IB49_00335 | -
Estradiol-17beta:NAD+ 17-oxidoreductase (reversible) | NADH + H+ + Estrone + 0.523776 prot_AKU25230.1 → NAD+ + Estradiol-17beta | cytosol | 1.1.1.51, 1.1.1.62 | IB49_00335 | -
Androst-5-ene-3beta,17beta-diol:NADP+ oxidoreductase | NADPH + H+ + Dehydroepiandrosterone + 0.361927 prot_AKU25230.1 → NADP+ + Androstenediol | cytosol | 1.1.1.51 | IB49_00335 | -
Androst-5-ene-3beta,17beta-diol:NADP+ oxidoreductase (reversible) | NADP+ + Androstenediol + 0.169917 prot_AKU25230.1 → NADPH + H+ + Dehydroepiandrosterone | cytosol | 1.1.1.51 | IB49_00335 | -
Cortolone:NAD+ oxidoreductase | NADH + H+ + Tetrahydrocortisone + 1.47647 prot_AKU25230.1 → NAD+ + Cortolone | cytosol | 1.1.1.53 | IB49_00335 | -
Cortolone:NAD+ oxidoreductase (reversible) | NAD+ + Cortolone + 0.412263 prot_AKU25230.1 → NADH + H+ + Tetrahydrocortisone | cytosol | 1.1.1.53 | IB49_00335 | -
Cortol:NAD+ oxidoreductase | NADH + H+ + Urocortisol + 0.541055 prot_AKU25230.1 → NAD+ + Cortol | cytosol | 1.1.1.53 | IB49_00335 | -
Cortol:NAD+ oxidoreductase (reversible) | NAD+ + Cortol + 0.284871 prot_AKU25230.1 → NADH + H+ + Urocortisol | cytosol | 1.1.1.53 | IB49_00335 | -
3alpha,20alpha,21-Trihydroxy-5beta-pregnane-11-one:NAD+ oxidoreductase | NADH + H+ + 3alpha,21-Dihydroxy-5beta-pregnane-11,20-dione + 0.918 prot_AKU25230.1 → NAD+ + 3alpha,20alpha,21-Trihydroxy-5beta-pregnan-11-one | cytosol | 1.1.1.53 | IB49_00335 | -
3alpha,20alpha,21-Trihydroxy-5beta-pregnane-11-one:NAD+ oxidoreductase (reversible) | NAD+ + 3alpha,20alpha,21-Trihydroxy-5beta-pregnan-11-one + 0.132383 prot_AKU25230.1 → NADH + H+ + 3alpha,21-Dihydroxy-5beta-pregnane-11,20-dione | cytosol | 1.1.1.53 | IB49_00335 | -
Pregnanediol:NAD+ oxidoreductase | NAD+ + Pregnanediol + 0.568762 prot_AKU25230.1 → NADH + H+ + Pregnanolone | cytosol | 1.1.1.53 | IB49_00335 | -
Pregnanediol:NAD+ oxidoreductase (reversible) | NADH + H+ + Pregnanolone + 0.755052 prot_AKU25230.1 → NAD+ + Pregnanediol | cytosol | 1.1.1.53 | IB49_00335 | -

Subsystem: Steroid hormone biosynthesis